Glyoxylate and dicarboxylate metabolism in Escherichia coli str. K-12 substr. MG1655
Subsystem of AGORA 1.03 Escherichia coli str. K-12 substr. MG1655, a genome-scale metabolic model of Escherichia coli str. K-12 substr. MG1655. It holds 17 reactions and 24 genes.

- Formate + NAD+ -> CO2 + NADH in the cytosol. Formate Dehydrogenase (EC 1.2.1.2), encoded by (511145.12.peg.1540 and 511145.12.peg.1541 and 511145.12.peg.1542) or 511145.12.peg.1568 or (511145.12.peg.4006 and 511145.12.peg.4007 and 511145.12.peg.4008 and 511145.12.peg.4010).
- glycolaldehyde + H2O + NAD+ <-> glycolate + 2 H+ + NADH in the cytosol. Glycolaldehyde dehydrogenase, encoded by 511145.12.peg.1478.
- glycolate + O2 -> glyoxylate + Hydrogen peroxide in the cytosol. Glycolate oxidase (EC 1.1.3.15), encoded by 511145.12.peg.3074.
- 2 glyoxylate + H+ -> 2-Hydroxy-3-oxopropanoate + CO2 in the cytosol. glyoxalate carboligase (EC 4.1.1.47), encoded by 511145.12.peg.528.
- 3-hydroxypyruvate <-> 2-Hydroxy-3-oxopropanoate in the cytosol. hydroxypyruvate isomerase (EC 5.3.1.22), encoded by 511145.12.peg.2833 or 511145.12.peg.529.
- 2-Hydroxy-3-oxopropanoate + H+ + NADH <-> D-glycerate + NAD+ in the cytosol. tartronate semialdehyde reductase (EC 1.1.1, 1.1.1.60), encoded by 511145.12.peg.3218 or 511145.12.peg.530.
- 2-Hydroxy-3-oxopropanoate + H+ + NADPH -> D-glycerate + NADP+ in the cytosol. tartronate semialdehyde reductase, NADP, encoded by 511145.12.peg.3218 or 511145.12.peg.530.
- CoA + H+ + (S)-malate(2-) <-> Acetyl-CoA + glyoxylate + H2O in the cytosol. Glyoxylate synthase, reversible, encoded by 511145.12.peg.3070 or 511145.12.peg.4126.
- glycolate + Ubiquinone-8 -> glyoxylate + Ubiquinol-8 in the cytosol. Glycolate oxidase, encoded by 511145.12.peg.3072 and 511145.12.peg.3073 and 511145.12.peg.3074.
- glycolate + Menaquinone 8 -> glyoxylate + Menaquinol 8 in the cytosol. Glycolate oxidase, encoded by 511145.12.peg.3072 and 511145.12.peg.3073 and 511145.12.peg.3074.
- 2-Demethylmenaquinone 8 + glycolate -> 2-Demethylmenaquinol 8 + glyoxylate in the cytosol. Glycolate oxidase, encoded by 511145.12.peg.3072 and 511145.12.peg.3073 and 511145.12.peg.3074.
- H+ + (S)-lactaldehyde + NADH <-> (S)-propane-1,2-diol + NAD+ in the cytosol. lacaldehyde reductase (S-propane-1,2-diol forming) (EC 1.1.1.77), encoded by 511145.12.peg.2899.
- 2-phosphonatoglycolate(3-) + H2O -> glycolate + phosphate in the cytosol. Phosphoglycolate Phosphatase (EC 3.1.3.18), encoded by 511145.12.peg.3478.
- H+ + L-tartrate -> CO2 + D-glycerate in the cytosol. (R,R)-tartrate carboxy-lyase (D-glycerate-forming), irreversible, encoded by 511145.12.peg.1876.
- L-tartrate -> H2O + Oxaloacetate in the cytosol. L(+)-tartrate dehydratase (EC 4.2.1.32), encoded by 511145.12.peg.3155 and 511145.12.peg.3156.
- NAD+ + L-tartrate <-> H+ + NADH + Oxaloglycolate in the cytosol. tartrate dehydrogenase (EC 1.1.1.93), encoded by 511145.12.peg.1876.
- NAD+ + meso-Tartrate <-> H+ + NADH + Oxaloglycolate in the cytosol. meso-Tartaric acid:NAD+ oxidoreductase (EC 1.1.1.93), encoded by 511145.12.peg.1876.

Genes: 511145.12.peg.1540, 511145.12.peg.1541, 511145.12.peg.1542, 511145.12.peg.1568, 511145.12.peg.4006, 511145.12.peg.4007, 511145.12.peg.4008, 511145.12.peg.4010, 511145.12.peg.1478, 511145.12.peg.528, 511145.12.peg.3070, 511145.12.peg.4126, 511145.12.peg.3074, 511145.12.peg.3072, 511145.12.peg.3073, 511145.12.peg.2833, 511145.12.peg.529, 511145.12.peg.2899, 511145.12.peg.3478, 511145.12.peg.1876, 511145.12.peg.3155, 511145.12.peg.3156, 511145.12.peg.3218, 511145.12.peg.530